Glucosinolate biosynthesis in Toxoplasma gondii ME49
Subsystem of model_Tgondii_sampler (BioSystemsUM/merlinv4_paper), a genome-scale metabolic model of Toxoplasma gondii ME49. It holds 3 reactions and 1 gene.

1. L-Valine + 2-Oxoglutarate <=> 3-Methyl-2-oxobutanoic acid + L-Glutamate (R01214__in), EC 2.6.1.42, 2.6.1.6
   2-Oxoglutarate + L-Valine <-> L-Glutamate + 3-Methyl-2-oxobutanoic acid  (inside)
   Genes: TGME49_297850

2. L-Leucine + 2-Oxoglutarate <=> 4-Methyl-2-oxopentanoate + L-Glutamate (R01090__in), EC 2.6.1.42, 2.6.1.67, 2.6.1.6
   L-Leucine + 2-Oxoglutarate <-> L-Glutamate + 4-Methyl-2-oxopentanoate  (inside)
   Genes: TGME49_297850

3. L-Isoleucine + 2-Oxoglutarate <=> (S)-3-Methyl-2-oxopentanoic acid + L-Glutamate (R02199__in), EC 2.6.1.42
   L-Isoleucine + 2-Oxoglutarate <-> L-Glutamate + (S)-3-Methyl-2-oxopentanoic acid  (inside)
   Genes: TGME49_297850